Fatty acid oxidation in Enterococcus asini ATCC 700915
Subsystem of AGORA 1.03 Enterococcus asini ATCC 700915, a genome-scale metabolic model of Enterococcus asini ATCC 700915. It holds 3 reactions and 4 genes.

reaction | equation | compartment | EC | gene rule | PMID
Acetyl Coenzyme A Carboxylase | Acetyl-CoA + ATP + Bicarbonate => ADP + proton + Malonyl-CoA + hydrogenphosphate | cytosol | 6.4.1.2 | g.30358.CDS.1865 | -
Malonyl Coenzyme A-Acp Transacylase | acyl carrier protein + Malonyl-CoA <=> Coenzyme A + Malonyl-[acyl-carrier protein] | cytosol | 2.3.1.-, 2.3.1.0, 2.3.1.39 | g.30358.CDS.2183 | -
Acetyl Coenzyme A Acp Transacylase | acyl carrier protein + Acetyl-CoA <=> Acetyl-ACP + Coenzyme A | cytosol | 2.3.1.-, 2.3.1.179, 2.3.1.180 | g.30358.CDS.2330 and g.30358.CDS.2111 | -